Cardiolipin Biosynthesis CL(18:1(11Z)/16:1(9Z)/18:1(9Z)/22:6(4Z,7Z,10Z,13Z,16Z,19Z)) (SMP0028475, PW029352)

Organism: Homo sapiens
Category: Metabolic

Steps
1. NADH + Dihydroxyacetone phosphate + Hydrogen Ion => NAD + Glycerol 3-phosphate; enzyme: Glycerol-3-phosphate dehydrogenase [NAD(+)], cytoplasmic (GPD1)
2. Glycerol 3-phosphate + cis-Vaccenoyl-CoA => Coenzyme A + LPA(18:1(11Z)/0:0); enzyme: Glycerol-3-phosphate acyltransferase 1, mitochondrial (GPAM)
3. Palmitoleyl-CoA + LPA(18:1(11Z)/0:0) => Coenzyme A + PA(18:1(11Z)/16:1(9Z)); enzyme: 1-acyl-sn-glycerol-3-phosphate acyltransferase epsilon (AGPAT5)
4. Cytidine triphosphate + PA(18:1(11Z)/16:1(9Z)) => CDP-DG(18:1(11Z)/16:1(9Z)) + Pyrophosphate; enzyme: Phosphatidate cytidylyltransferase 2 (CDS2); EC 2.7.7.41
5. CDP-DG(18:1(11Z)/16:1(9Z)) + Glycerol 3-phosphate => Cytidine monophosphate + PGP(18:1(11Z)/16:1(9Z)); enzyme: CDP-diacylglycerol--glycerol-3-phosphate 3-phosphatidyltransferase, mitochondrial (PGS1); EC 2.7.8.5
6. Water + PGP(18:1(11Z)/16:1(9Z)) => PG(18:1(11Z)/16:1(9Z)) + Phosphate; enzyme: Phosphatidylglycerophosphatase and protein-tyrosine phosphatase 1 (PTPMT1)
7. PG(18:1(11Z)/16:1(9Z)) + CDP-DG(18:1(9Z)/22:6(4Z,7Z,10Z,13Z,16Z,19Z)) => Cytidine monophosphate + CL(18:1(11Z)/16:1(9Z)/18:1(9Z)/22:6(4Z,7Z,10Z,13Z,16Z,19Z)); enzyme: Cardiolipin synthase (CRLS1)

Linked pathways
Glycolysis via Dihydroxyacetone phosphate

Proteins
Phosphatidate cytidylyltransferase 2 (CDS2, O95674); Cardiolipin synthase (CRLS1, Q9UJA2); CDP-diacylglycerol--glycerol-3-phosphate 3-phosphatidyltransferase, mitochondrial (PGS1, Q32NB8); Glycerol-3-phosphate acyltransferase 1, mitochondrial (GPAM, Q9HCL2); Glycerol-3-phosphate dehydrogenase [NAD(+)], cytoplasmic (GPD1, P21695); Phosphatidylglycerophosphatase and protein-tyrosine phosphatase 1 (PTPMT1, Q8WUK0); 1-acyl-sn-glycerol-3-phosphate acyltransferase epsilon (AGPAT5, Q9NUQ2)

Metabolites
CDP-DG(18:1(11Z)/16:1(9Z)); CDP-DG(18:1(9Z)/22:6(4Z,7Z,10Z,13Z,16Z,19Z)); CL(18:1(11Z)/16:1(9Z)/18:1(9Z)/22:6(4Z,7Z,10Z,13Z,16Z,19Z)); Coenzyme A; Cytidine monophosphate; Cytidine triphosphate; Dihydroxyacetone phosphate; Glycerol 3-phosphate; Hydrogen Ion; LPA(18:1(11Z)/0:0); NAD; NADH; PA(18:1(11Z)/16:1(9Z)); PG(18:1(11Z)/16:1(9Z)); PGP(18:1(11Z)/16:1(9Z)); Palmitoleyl-CoA; Phosphate; Pyrophosphate; Water; cis-Vaccenoyl-CoA

Description
Cardiolipin (CL) is an important component of the inner mitochondrial membrane where it constitutes about 20% of the total lipid composition. It is essential for the optimal function of numerous enzymes that are involved in mitochondrial energy metabolism. (Wikipedia) Cardiolipin biosynthesis occurs mainly in the mitochondria, but there also exists an alternative synthesis route for CDP-diacylglycerol that takes place in the endoplasmic reticulum. This second route may supplement this pathway. All membrane-localized enzymes are coloured dark green in the image. First, dihydroxyacetone phosphate (or glycerone phosphate) from glycolysis is used by the cytosolic enzyme glycerol-3-phosphate dehydrogenase [NAD(+)] to synthesize sn-glycerol 3-phosphate. Second, the mitochondrial outer membrane enzyme glycerol-3-phosphate acyltransferase esterifies an acyl-group to the sn-1 position of sn-glycerol 3-phosphate to form 1-acyl-sn-glycerol 3-phosphate (lysophosphatidic acid or LPA). Third, the enzyme 1-acyl-sn-glycerol-3-phosphate acyltransferase converts LPA into phosphatidic acid (PA or 1,2-diacyl-sn-glycerol 3-phosphate) by esterifying an acyl-group to the sn-2 position of the glycerol backbone. PA is then transferred to the inner mitochondrial membrane to continue cardiolipin synthesis. Fourth, magnesium-dependent phosphatidate cytidylyltransferase catalyzes the conversion of PA into CDP-diacylglycerol. Fifth, CDP-diacylglycerol--glycerol-3-phosphate 3-phosphatidyltransferase synthesizes phosphatidylglycerophosphate (PGP). Sixth, phosphatidylglycerophosphatase and protein-tyrosine phosphatase dephosphorylates PGP to form phosphatidylglycerol (PG). Last, cardiolipin synthase catalyzes the synthesis of cardiolipin by transferring a phosphatidyl group from a second CDP-diacylglycerol to PG. It requires a divalent metal cation cofactor.

References
PMID 16678169, PMID 21173190, PMID 22409430, PMID 18238778, PMID 16460752, PMID 24549054, PMID 7772607, PMID 14702039, PMID 17974005